One subsystem of AGORA2 Salmonella enterica subsp enterica serovar Enteritidis str CVM 56 3991, a genome-scale metabolic model of Salmonella enterica subsp enterica serovar Enteritidis str CVM 56 3991, version 2.01: 35 reactions and 23 genes.

1. Ethanolamine ammonia-lyase, EC 4.3.1.7
   Ethanolamine -> Acetaldehyde + Ammonium  (cytosol)
   Genes: SEEE3991_RS24925 or SEEE3991_RS24930

2. glucosamine-1-phosphate N-acetyltransferase, EC 2.3.1.157
   Acetyl-CoA + D-Glucosamine 1-phosphate -> N-Acetyl-D-glucosamine 1-phosphate + CoA + H+  (cytosol)
   Genes: 925128.3.3179_5_4.peg

3. glutamine synthetase (uaaAgld), EC 6.3.1.2
   ATP + Ammonium + Undecaprenyl-diphospho-N-acetylmuramoyl-(N-acetylglucosamine)-L-alanyl-D-glutamyl-L-lysyl-D-alanyl-D-alanine -> ADP + H+ + phosphate + Undecaprenyl-diphospho-N-acetylmuramoyl-(N-acetylglucosamine)-L-alanyl-D-glutaminyl-L-lysyl-D-alanyl-D-alanine  (cytosol)
   Genes: SEEE3991_RS32685

4. Hexadecanoyl(palmitoyl)-glycerol-3-phosphate O-acyltransferase
   Glycerol 3-phosphate + fa6coa,Iso-C16:0 CoA Isohexadecanoyl-CoA <-> 1-hexadecanoyl-sn-glycerol 3-phosphate + CoA  (cytosol)
   Genes: SEEE3991_RS27275 or (SEEE3991_RS40240 and SEEE3991_RS24315)

5. phosphoglucosamine mutase, EC 5.4.2.10
   D-Glucosamine 1-phosphate <-> D-Glucosamine 6-phosphate  (cytosol)
   Genes: 925128.3.3322_3.peg

6. Stearoyl-glycerol-3-phosphate O-acyltransferase
   Glycerol 3-phosphate + Stearoyl-CoA (n-C18:0CoA) -> 1-octadecanoyl-sn-glycerol 3-phosphate + CoA  (cytosol)
   Genes: SEEE3991_RS27275 or (SEEE3991_RS40240 and SEEE3991_RS24315)

7. Tetradecanoyl-CoA(myristoyl)-glycerol-3-phosphate O-acyltransferase
   Glycerol 3-phosphate + Tetradecanoyl-CoA (n-C14:0CoA) <-> 1-tetradecanoyl-sn-glycerol 3-phosphate + CoA  (cytosol)
   Genes: SEEE3991_RS27275 or (SEEE3991_RS40240 and SEEE3991_RS24315)

8. dTDP-4-amino-4,6-dideoxy-D-glucose transaminase, EC 2.6.1.59
   dTDP-4-dehydro-6-deoxy-alpha-D-glucose(2-) + L-glutamate -> 2-Oxoglutarate + dTDP-4-amino-4,6-dideoxy-D-galactose  (cytosol)
   Genes: SEEE3991_RS25265

9. dTDP-4-amino-4,6-dideoxy-D-glucose acetyltransferase, EC 2.3.1.210
   Acetyl-CoA + dTDP-4-amino-4,6-dideoxy-D-galactose -> CoA + dTDP-4-acetamido-4,6-dideoxy-D-galactose + H+  (cytosol)
   Genes: SEEE3991_RS25260

10. DTDP-4-Dehydrorhamnose 3, 5-Epimerase, EC 5.1.3.13
   dTDP-4-dehydro-6-deoxy-alpha-D-glucose(2-) -> dTDP-4-dehydro-6-deoxy-L-mannose(2-)  (cytosol)
   Genes: SEEE3991_RS41170

11. myristoyl-lipoteichoic acid synthesis (n=24), linked, N-acetylglucosamine substituted, EC 2.7.8.-
   Myristoyllipoteichoic acid (n=24), linked, unsubstituted + 24 UDP-N-acetyl-alpha-D-glucosamine(2-) <-> 24 H+ + Myristoyllipoteichoic acid (n=24), linked, N-acetyl-D-glucosamine + 24 UDP  (cytosol)
   Genes: SEEE3991_RS25230

12. palmitoyl-lipoteichoic acid synthesis (n=24), linked, N-acetylglucosamine substituted, EC 2.7.8.-
   Palmitoyllipoteichoic acid (n=24), linked, unsubstituted + 24 UDP-N-acetyl-alpha-D-glucosamine(2-) <-> 24 H+ + Palmitoyllipoteichoic acid (n=24), linked, N-acetyl-D-glucosamine + 24 UDP  (cytosol)
   Genes: SEEE3991_RS25230

13. stearoyl-lipoteichoic acid synthesis (n=24), linked, N-acetylglucosamine substituted, EC 2.7.8.-
   Stearoyllipoteichoic acid (n=24), linked, unsubstituted + 24 UDP-N-acetyl-alpha-D-glucosamine(2-) <-> 24 H+ + Stearoyllipoteichoic acid (n=24), linked, N-acetyl-D-glucosamine + 24 UDP  (cytosol)
   Genes: SEEE3991_RS25230

14. anteisopentadecanoyl-lipoteichoic acid synthesis (n=24), linked, N-acetylglucosamine substituted, EC 2.7.8.-
   Anteisopentadecanoyllipoteichoic acid (n=24), linked, unsubstituted + 24 UDP-N-acetyl-alpha-D-glucosamine(2-) <-> Anteisopentadecanoyllipoteichoic acid (n=24), linked, N-acetyl-D-glucosamine + 24 H+ + 24 UDP  (cytosol)
   Genes: SEEE3991_RS25230

15. anteisoheptadecanoyl-lipoteichoic acid synthesis (n=24), linked, N-acetylglucosamine substituted, EC 2.7.8.-
   Anteisoheptadecanoyllipoteichoic acid (n=24), linked, unsubstituted + 24 UDP-N-acetyl-alpha-D-glucosamine(2-) <-> Anteisoheptadecanoyllipoteichoic acid (n=24), linked, N-acetyl-D-glucosamine + 24 H+ + 24 UDP  (cytosol)
   Genes: SEEE3991_RS25230

16. isotetradecanoyl-lipoteichoic acid synthesis (n=24), linked, N-acetylglucosamine substituted, EC 2.7.8.-
   Isotetradecanoyllipoteichoic acid (n=24), linked, unsubstituted + 24 UDP-N-acetyl-alpha-D-glucosamine(2-) <-> 24 H+ + Isotetradecanoyllipoteichoic acid (n=24), linked, N-acetyl-D-glucosamine + 24 UDP  (cytosol)
   Genes: SEEE3991_RS25230

17. isopentadecanoyl-lipoteichoic acid synthesis (n=24), linked, N-acetylglucosamine substituted, EC 2.7.8.-
   Isopentadecanoyllipoteichoic acid (n=24), linked, unsubstituted + 24 UDP-N-acetyl-alpha-D-glucosamine(2-) <-> 24 H+ + Isopentadecanoyllipoteichoic acid (n=24), linked, N-acetyl-D-glucosamine + 24 UDP  (cytosol)
   Genes: SEEE3991_RS25230

18. isohexadecanoyl-lipoteichoic acid synthesis (n=24), linked, N-acetylglucosamine substituted, EC 2.7.8.-
   Isohexadecanoyllipoteichoic acid (n=24), linked, unsubstituted + 24 UDP-N-acetyl-alpha-D-glucosamine(2-) <-> 24 H+ + Isohexadecanoyllipoteichoic acid (n=24), linked, N-acetyl-D-glucosamine + 24 UDP  (cytosol)
   Genes: SEEE3991_RS25230

19. isoheptadecanoyl-lipoteichoic acid synthesis (n=24), linked, N-acetylglucosamine substituted, EC 2.7.8.-
   Isoheptadecanoyllipoteichoic acid (n=24), linked, unsubstituted + 24 UDP-N-acetyl-alpha-D-glucosamine(2-) <-> 24 H+ + Isoheptadecanoyllipoteichoic acid (n=24), linked, N-acetyl-D-glucosamine + 24 UDP  (cytosol)
   Genes: SEEE3991_RS25230

20. UDP-N-acetylenolpyruvoylglucosamine reductase, EC 1.1.1.158
   H+ + NADPH + UDP-N-acetyl-3-O-(1-carboxyvinyl)-D-glucosamine -> NADP+ + UDP-N-acetylmuramate  (cytosol)
   Genes: SEEE3991_RS46005

21. UDP-N-acetylmuramoyl-L-alanine synthetase, EC 6.3.2.8
   L-alanine + ATP + UDP-N-acetylmuramate -> ADP + H+ + phosphate + UDP-N-acetylmuramoyl-L-alanine  (cytosol)
   Genes: SEEE3991_RS28425

22. UDP-N-acetylmuramoyl-L-alanyl-D-glutamate synthetase, EC 6.3.2.9
   ATP + D-Glutamate + UDP-N-acetylmuramoyl-L-alanine -> ADP + H+ + phosphate + UDP-N-acetylmuramoyl-L-alanyl-D-glutamate  (cytosol)
   Genes: SEEE3991_RS28410

23. UDP-N-acetylmuramoyl-L-alanyl-D-glutamyl-meso-2,6-diaminopimelate synthetase, EC 6.3.2.13
   meso-2,6-Diaminoheptanedioate + ATP + UDP-N-acetylmuramoyl-L-alanyl-D-glutamate -> ADP + H+ + phosphate + UDP-N-acetylmuramoyl-L-alanyl-D-gamma-glutamyl-meso-2,6-diaminopimelate  (cytosol)
   Genes: SEEE3991_RS28395

24. UDP-N-acetylmuramoyl-L-alanyl-D-glutamyl-meso-2,6-diaminopimeloyl-D-alanyl-D-alanine synthetase, EC 6.3.2.15
   D-Alanyl-D-alanine + ATP + UDP-N-acetylmuramoyl-L-alanyl-D-gamma-glutamyl-meso-2,6-diaminopimelate -> ADP + H+ + phosphate + UDP-N-acetylmuramoyl-L-alanyl-D-glutamyl-meso-2,6-diaminopimeloyl-D-alanyl-D-alanine  (cytosol)

25. phospho-N-acetylmuramoyl-pentapeptide-transferase (meso-2,6-diaminopimelate), EC 2.7.8.13
   Undecaprenyl phosphate + UDP-N-acetylmuramoyl-L-alanyl-D-glutamyl-meso-2,6-diaminopimeloyl-D-alanyl-D-alanine -> Undecaprenyl-diphospho-N-acetylmuramoyl-L-alanyl-D-glutamyl-meso-2,6-diaminopimeloyl-D-alanyl-D-alanine + UMP  (cytosol)
   Genes: SEEE3991_RS28405

26. UDP-N-acetylglucosamine-N-acetylmuramyl-(pentapeptide)pyrophosphoryl-undecaprenol N-acetylglucosamine transferase, EC 2.4.1.227
   UDP-N-acetyl-alpha-D-glucosamine(2-) + Undecaprenyl-diphospho-N-acetylmuramoyl-L-alanyl-D-glutamyl-meso-2,6-diaminopimeloyl-D-alanyl-D-alanine -> H+ + Undecaprenyl-diphospho-N-acetylmuramoyl-(N-acetylglucosamine)-L-ala-D-glu-meso-2,6-diaminopimeloyl-D-ala-D-ala + UDP  (cytosol)
   Genes: SEEE3991_RS28420

27. glutamine synthetase (uaagmda), EC 6.3.1.2
   ATP + Ammonium + Undecaprenyl-diphospho-N-acetylmuramoyl-(N-acetylglucosamine)-L-ala-D-glu-meso-2,6-diaminopimeloyl-D-ala-D-ala -> ADP + H+ + phosphate + Undecaprenyl-diphospho-N-acetylmuramoyl-(N-acetylglucosamine)-L-alanyl-D-glutaminyl-meso-2,6-diaminopimeloyl-D-alanyl-D-alanine  (cytosol)
   Genes: SEEE3991_RS32685

28. Peptidoglycan subunit synthesis
   Peptidoglycan polymer (n-1 subunits) + H+ + Undecaprenyl-diphospho-N-acetylmuramoyl-(N-acetylglucosamine)-L-ala-D-glu-meso-2,6-diaminopimeloyl-D-ala-D-ala -> Peptidoglycan polymer (n subunits) + CO2 + Undecaprenyl diphosphate  (cytosol)
   Genes: SEEE3991_RS38465 or SEEE3991_RS28745

29. undecaprenyl-diphosphatase, EC 3.6.1.27
   H2O + Undecaprenyl diphosphate -> H+ + phosphate + Undecaprenyl phosphate  (cytosol)
   Genes: SEEE3991_RS24305

30. UDP-N-acetylglucosamine:undecaprenylphosphate N-acetylglucosamine -1-phosphate transferase, EC 2.7.8.33
   UDP-N-acetyl-alpha-D-glucosamine(2-) + Undecaprenyl phosphate -> UMP + Undecaprenyl diphospho N-acetyl-glucosamine  (cytosol)
   Genes: SEEE3991_RS25230

31. phospho-N-acetylmuramoyl-pentapeptide-transferase (gamma-glutamate), EC 2.7.8.13
   UDP-N-acetylmuramoyl-L-alanyl-gamma-D-glutamyl-L-lysyl-D-alanyl-D-alanine + Undecaprenyl phosphate -> Undecaprenyl-diphospho-N-acetylmuramoyl-L-alanyl-gamma-D-glutamyl-L-lysyl-D-alanyl-D-alanine + UMP  (cytosol)
   Genes: SEEE3991_RS28405

32. UDP-N-acetylglucosamine-N-acetylmuramyl-(pentapeptide)pyrophosphoryl-undecaprenol N-acetylglucosamine transferase, EC 2.4.1.227
   Undecaprenyl-diphospho-N-acetylmuramoyl-L-alanyl-gamma-D-glutamyl-L-lysyl-D-alanyl-D-alanine + UDP-N-acetyl-alpha-D-glucosamine(2-) -> H+ + Undecaprenyl-diphospho-N-acetylmuramoyl-(N-acetylglucosamine)-L-alanyl-gamma-D-glutamyl-L-lysyl-D-alanyl-D-alanine + UDP  (cytosol)
   Genes: SEEE3991_RS28420

33. glutamine synthetase (uaaGgla), EC 6.3.1.2
   ATP + Ammonium + Undecaprenyl-diphospho-N-acetylmuramoyl-(N-acetylglucosamine)-L-alanyl-gamma-D-glutamyl-L-lysyl-D-alanyl-D-alanine -> ADP + H+ + phosphate + Undecaprenyl-diphospho-N-acetylmuramoyl-(N-acetylglucosamine)-L-alanyl-D-isoglutaminyl-L-lysyl-D-alanyl-D-alanine  (cytosol)
   Genes: SEEE3991_RS32685

34. Undecaprenyl diphosphate synthase, EC 2.5.1.31
   Farnesyl diphosphate + 8 Isopentenyl diphosphate -> 8 Diphosphate + Undecaprenyl diphosphate  (cytosol)
   Genes: SEEE3991_RS28905

35. URFGTT, EC 2.1.1.-
   2-Octaprenyl-6-methoxy-1,4-benzoquinone + S-Adenosyl-L-methionine -> 2-Octaprenyl-3-methyl-6-methoxy-1,4-benzoquinone + S-Adenosyl-L-homocysteine + H+  (cytosol)
   Genes: 925128.3.301_13.peg

Genes: SEEE3991_RS25230, SEEE3991_RS24925, SEEE3991_RS24930, 925128.3.3179_5_4.peg, SEEE3991_RS32685, SEEE3991_RS27275, SEEE3991_RS40240, SEEE3991_RS24315, SEEE3991_RS28405, SEEE3991_RS38465, SEEE3991_RS28745, 925128.3.3322_3.peg, SEEE3991_RS25260, SEEE3991_RS25265, SEEE3991_RS41170, SEEE3991_RS28395, SEEE3991_RS28420, SEEE3991_RS28410, SEEE3991_RS28425, SEEE3991_RS46005, SEEE3991_RS24305, SEEE3991_RS28905, 925128.3.301_13.peg

Subsystem: Cell wall biosynthesis